# Cardiolipin Biosynthesis CL(13:0/14:0/a-17:0/i-22:0) (SMP0666400)

Organism: Rattus norvegicus
Category: Metabolite Pathway / Metabolic
Propagated by homology from SMP0225712

## Description
Cardiolipin (CL) is an important component of the inner mitochondrial membrane where it constitutes about 20% of the total lipid composition. It is essential for the optimal function of numerous enzymes that are involved in mitochondrial energy metabolism (Wikipedia). Cardiolipin biosynthesis occurs mainly in the mitochondria, but there also exists an alternative synthesis route for CDP-diacylglycerol that takes place in the endoplasmic reticulum. This second route may supplement this pathway. All membrane-localized enzymes are coloured dark green in the image. First, dihydroxyacetone phosphate (or glycerone phosphate) from glycolysis is used by the cytosolic enzyme glycerol-3-phosphate dehydrogenase [NAD(+)] to synthesize sn-glycerol 3-phosphate. Second, the mitochondrial outer membrane enzyme glycerol-3-phosphate acyltransferase esterifies an acyl-group to the sn-1 position of sn-glycerol 3-phosphate to form 1-acyl-sn-glycerol 3-phosphate (lysophosphatidic acid or LPA). Third, the enzyme 1-acyl-sn-glycerol-3-phosphate acyltransferase converts LPA into phosphatidic acid (PA or 1,2-diacyl-sn-glycerol 3-phosphate) by esterifying an acyl-group to the sn-2 position of the glycerol backbone. PA is then transferred to the inner mitochondrial membrane to continue cardiolipin synthesis. Fourth, magnesium-dependent phosphatidate cytidylyltransferase catalyzes the conversion of PA into CDP-diacylglycerol. Fifth, CDP-diacylglycerol--glycerol-3-phosphate 3-phosphatidyltransferase synthesizes phosphatidylglycerophosphate (PGP). Sixth, phosphatidylglycerophosphatase and protein-tyrosine phosphatase dephosphorylates PGP to form phosphatidylglycerol (PG). Last, cardiolipin synthase catalyzes the synthesis of cardiolipin by transferring a phosphatidyl group from a second CDP-diacylglycerol to PG. It requires a divalent metal cation cofactor.

## References
PMID 15057822, PMID 22673903, PMID 15489334, PMID 15632090